One subsystem of SI3_iJN1411final_flux_w_rhamnolipid_biosynthesis (liaochen1988/Source_code_for_Pseudomonas_Metabolomics_Paper), a genome-scale metabolic model of Pseudomonas putida KT2440: 12 reactions and 13 genes.
The model file names no subsystems; reactions are grouped by the subsystem or pathway that their identifiers have in BiGG, VMH, KEGG or MetaCyc, so a group may be only a fragment of its pathway.

1. glucose 6 phosphate dehydrogenase, EC 1.1.1.49
   D Glucose 6 phosphate + NADP+ -> 6 phospho D glucono 1 5 lactone + H + Nicotinamide adenine dinucleotide phosphate reduced  (cytosol)
   Genes: PP_1022 or PP_5351 or PP_4042

2. 6 phosphogluconolactonase, EC 3.1.1.31
   6 phospho D glucono 1 5 lactone + H2O -> 6 Phospho D gluconate + H  (cytosol)
   Genes: PP_1023

3. 6 phosphogluconate dehydratase, EC 4.2.1.12
   6 Phospho D gluconate -> 2 Dehydro 3 deoxy D gluconate 6 phosphate + H2O  (cytosol)
   Genes: PP_1010

4. 2 dehydro 3 deoxy phosphogluconate aldolase, EC 4.1.2.14
   2 Dehydro 3 deoxy D gluconate 6 phosphate -> Glyceraldehyde 3 phosphate + Pyruvate  (cytosol)
   Genes: PP_1024

5. transaldolase, EC 2.2.1.2
   Glyceraldehyde 3 phosphate + Sedoheptulose 7 phosphate <-> D Erythrose 4 phosphate + D Fructose 6 phosphate  (cytosol)
   Genes: PP_2168

6. transketolase, EC 2.2.1.1
   D Erythrose 4 phosphate + D Xylulose 5 phosphate <-> D Fructose 6 phosphate + Glyceraldehyde 3 phosphate  (cytosol)
   Genes: PP_4965

7. transketolase, EC 2.2.1.1
   alpha D Ribose 5 phosphate + D Xylulose 5 phosphate <-> Glyceraldehyde 3 phosphate + Sedoheptulose 7 phosphate  (cytosol)
   Genes: PP_4965

8. phosphogluconate dehydrogenase, EC 1.1.1.44
   6 Phospho D gluconate + NADP+ -> CO2 + Nicotinamide adenine dinucleotide phosphate reduced + D Ribulose 5 phosphate  (cytosol)
   Genes: PP_4043

9. ribulose 5 phosphate 3 epimerase, EC 5.1.3.1
   D Ribulose 5 phosphate <-> D Xylulose 5 phosphate  (cytosol)
   Genes: PP_0415

10. ribose 5 phosphate isomerase, EC 5.3.1.6
   alpha D Ribose 5 phosphate <-> D Ribulose 5 phosphate  (cytosol)
   Genes: PP_5150

11. Glucose 6 phosphate isomerase, EC 5.3.1.9
   D Glucose 6 phosphate <-> beta D glucose 6 phosphate  (cytosol)
   Genes: PP_1808 or PP_4701

12. beta D Glucose 6 phosphateNADP 1 oxoreductase, EC 1.1.1.49
   beta D glucose 6 phosphate + NADP+ -> 6 phospho D glucono 1 5 lactone + H + Nicotinamide adenine dinucleotide phosphate reduced  (cytosol)
   Genes: PP_1022 or PP_5351 or PP_4042

Genes: PP_1024, PP_1010, PP_1022, PP_5351, PP_4042, PP_1808, PP_4701, PP_4043, PP_1023, PP_0415, PP_5150, PP_2168, PP_4965

Subsystem: Pentose phosphate pathway